Pathway: Microbial metabolism in diverse environments - Mycoplasmoides pneumoniae 309
KEGG pathway mpm01120
Organism: Mycoplasmoides pneumoniae 309 (Prokaryotes > Bacteria > Mycoplasmatota > Mycoplasmoides)
The steps and any description are KEGG's general ones. This genome's genes are matched to them by orthology.
Class: Pathway map

Phosphate acetyltransferase-acetate kinase pathway, acetyl-CoA => acetate (module M00579, complete in this genome):
1) Acetyl-CoA <=> Acetyl phosphate. Acetyl-CoA + Orthophosphate <=> CoA + Acetyl phosphate (R00230, EC 2.3.1.8). Catalysed by phosphate acetyltransferase: eutD_pta (MPNA4280).
2) Acetyl phosphate <=> Acetate. ATP + Acetate <=> ADP + Acetyl phosphate (R00315, EC 2.7.2.1). Catalysed by acetate kinase: ackA (MPNA5330).

Reductive pentose phosphate cycle (Calvin cycle) (module M00165, partly present):
1) CO2 + D-Ribulose 1,5-bisphosphate <=> 3-Phospho-D-glycerate. Reaction R00024. No gene is listed for this step.
2) 3-Phospho-D-glycerate <=> 3-Phospho-D-glyceroyl phosphate. ATP + 3-Phospho-D-glycerate <=> ADP + 3-Phospho-D-glyceroyl phosphate (R01512, EC 2.7.2.3). Catalysed by phosphoglycerate kinase: pgk (MPNA4290).
3) 3-Phospho-D-glyceroyl phosphate <=> D-Glyceraldehyde 3-phosphate. D-Glyceraldehyde 3-phosphate + Orthophosphate + NAD+ <=> 3-Phospho-D-glyceroyl phosphate + NADH + H+ (R01061, EC 1.2.1.12). Catalysed by glyceraldehyde 3-phosphate dehydrogenase (phosphorylating): gap (MPNA4300).
4) D-Glyceraldehyde 3-phosphate <=> Glycerone phosphate (R01015, EC 5.3.1.1). Catalysed by triosephosphate isomerase (TIM): tpiA (MPNA6290).
5) D-Glyceraldehyde 3-phosphate + Glycerone phosphate <=> D-Fructose 1,6-bisphosphate. D-Fructose 1,6-bisphosphate <=> Glycerone phosphate + D-Glyceraldehyde 3-phosphate (R01068, EC 4.1.2.13). Catalysed by fructose-bisphosphate aldolase, class II: fba (MPNA0250).
6) D-Fructose 1,6-bisphosphate <=> D-Fructose 6-phosphate. Reaction R00762. No gene is listed for this step.
7) D-Fructose 6-phosphate + D-Glyceraldehyde 3-phosphate <=> D-Erythrose 4-phosphate + D-Xylulose 5-phosphate (R01067, EC 2.2.1.1). Catalysed by transketolase: tklB (MPNA0820).
8) D-Erythrose 4-phosphate + Glycerone phosphate <=> Sedoheptulose 1,7-bisphosphate. Sedoheptulose 1,7-bisphosphate <=> Glycerone phosphate + D-Erythrose 4-phosphate (R01829, EC 4.1.2.13). Catalysed by fructose-bisphosphate aldolase, class II: fba.
9) From the product of step 7: D-Erythrose 4-phosphate + D-Fructose 6-phosphate <=> Sedoheptulose 7-phosphate + D-Glyceraldehyde 3-phosphate. Reaction R08575. No gene is listed for this step.
10) From the product of step 8: Sedoheptulose 1,7-bisphosphate <=> Sedoheptulose 7-phosphate. Reaction R01845. No gene is listed for this step.
11) Sedoheptulose 7-phosphate + D-Glyceraldehyde 3-phosphate <=> D-Ribose 5-phosphate + D-Xylulose 5-phosphate (R01641, EC 2.2.1.1). Catalysed by transketolase: tklB.
12) D-Ribose 5-phosphate <=> D-Ribulose 5-phosphate (R01056, EC 5.3.1.6). Catalysed by ribose 5-phosphate isomerase B: rpiB (MPNA5950).
13) From the product of step 11: D-Xylulose 5-phosphate <=> D-Ribulose 5-phosphate. D-Ribulose 5-phosphate <=> D-Xylulose 5-phosphate (R01529, EC 5.1.3.1). Catalysed by ribulose-phosphate 3-epimerase: rpe (MPNA2510).
14) D-Ribulose 5-phosphate <=> D-Ribulose 1,5-bisphosphate. Reaction R01523. No gene is listed for this step.

Pentose phosphate pathway (Pentose phosphate cycle) (module M00004, partly present):
1) beta-D-Glucose 6-phosphate <=> D-Glucono-1,5-lactone 6-phosphate. Reaction R02736 or R10907. No gene is listed for this step.
2) D-Glucono-1,5-lactone 6-phosphate <=> 6-Phospho-D-gluconate. Reaction R02035. No gene is listed for this step.
3) 6-Phospho-D-gluconate <=> D-Ribulose 5-phosphate. Reaction R01528 or R10221. No gene is listed for this step.
4) D-Ribulose 5-phosphate <=> D-Xylulose 5-phosphate. Reaction R01529 (rpe), as in step 13 of module M00165.
5) From the product of step 3: D-Ribulose 5-phosphate <=> D-Ribose 5-phosphate. Reaction R01056 (rpiB), as in step 12 of module M00165.
6) D-Ribose 5-phosphate + D-Xylulose 5-phosphate <=> Sedoheptulose 7-phosphate + D-Glyceraldehyde 3-phosphate. Reaction R01641 (tklB), as in step 11 of module M00165.
7) Sedoheptulose 7-phosphate + D-Glyceraldehyde 3-phosphate <=> D-Erythrose 4-phosphate + D-Fructose 6-phosphate. Reaction R08575. No gene is listed for this step.
8) D-Erythrose 4-phosphate + D-Xylulose 5-phosphate <=> D-Fructose 6-phosphate + D-Glyceraldehyde 3-phosphate. Reaction R01067 (tklB), as in step 7 of module M00165.
9) D-Fructose 6-phosphate <=> alpha-D-Glucose 6-phosphate. alpha-D-Glucose 6-phosphate <=> D-Fructose 6-phosphate (R13199, EC 5.3.1.9). Catalysed by glucose-6-phosphate isomerase: pgi (MPNA2500).
10) alpha-D-Glucose 6-phosphate <=> beta-D-Glucose 6-phosphate (R02739, EC 5.3.1.9). Catalysed by glucose-6-phosphate isomerase: pgi.

Ascorbate degradation, ascorbate => D-xylulose-5P (module M00550, partly present):
1) Ascorbate <=> L-Ascorbate 6-phosphate. Protein N(pi)-phospho-L-histidine + Ascorbate <=> Protein histidine + L-Ascorbate 6-phosphate (R07671, EC 2.7.1.194). Catalysed by ascorbate PTS system EIIA or EIIAB component: sgaA (MPNA4940); ascorbate PTS system EIIB component: sgaB (MPNA4950); ascorbate PTS system EIIC component: ulaA_sgaT (MPNA4960).
2) L-Ascorbate 6-phosphate <=> 3-Dehydro-L-gulonate 6-phosphate. Reaction R07677. No gene is listed for this step.
3) 3-Dehydro-L-gulonate 6-phosphate <=> L-Xylulose 5-phosphate. 3-Dehydro-L-gulonate 6-phosphate + H+ <=> L-Xylulose 5-phosphate + CO2 (R07125, EC 4.1.1.85). Catalysed by 3-dehydro-L-gulonate-6-phosphate decarboxylase: ulaD (MPNA4930).
4) L-Xylulose 5-phosphate <=> L-Ribulose 5-phosphate. L-Ribulose 5-phosphate <=> L-Xylulose 5-phosphate (R03244, EC 5.1.3.22). Catalysed by L-ribulose-5-phosphate 3-epimerase: sgaU (MPNA4920).
5) L-Ribulose 5-phosphate <=> D-Xylulose 5-phosphate (R05850, EC 5.1.3.4). Catalysed by L-ribulose-5-phosphate 4-epimerase: araD (MPNA4980).

Further reactions:
* Glycine <=> L-Serine. 5,10-Methylenetetrahydrofolate + Glycine + H2O <=> Tetrahydrofolate + L-Serine (R00945, EC 2.1.2.1). Catalysed by glycine hydroxymethyltransferase: glyA (MPNA5760).
* 2-Phospho-D-glycerate <=> Phosphoenolpyruvate. 2-Phospho-D-glycerate <=> Phosphoenolpyruvate + H2O (R00658, EC 4.2.1.11). Catalysed by enolase 1/2/3: eno (MPNA6060).
* 10-Formyltetrahydrofolate <=> 5,10-Methenyltetrahydrofolate. 5,10-Methenyltetrahydrofolate + H2O <=> 10-Formyltetrahydrofolate + H+ (R01655, EC 3.5.4.9). Catalysed by methylenetetrahydrofolate dehydrogenase (NADP+) / methenyltetrahydrofolate cyclohydrolase: folD (MPNA0170).
* 5,10-Methenyltetrahydrofolate <=> 5,10-Methylenetetrahydrofolate. 5,10-Methylenetetrahydrofolate + NADP+ <=> 5,10-Methenyltetrahydrofolate + NADPH (R01220, EC 1.5.1.5). Catalysed by methylenetetrahydrofolate dehydrogenase (NADP+) / methenyltetrahydrofolate cyclohydrolase: folD.
* D-Fructose 6-phosphate <=> D-Fructose 1,6-bisphosphate. ATP + D-Fructose 6-phosphate <=> ADP + D-Fructose 1,6-bisphosphate (R00756, EC 2.7.1.11). Catalysed by 6-phosphofructokinase 1: pfkA (MPNA3020).
* Pyruvate <=> Phosphoenolpyruvate. ATP + Pyruvate <=> ADP + Phosphoenolpyruvate (R00200, EC 2.7.1.40). Catalysed by pyruvate kinase: pyk (MPNA3030).
* Pyruvate <=> Acetyl-CoA. Pyruvate + CoA + NAD+ <=> Acetyl-CoA + CO2 + NADH + H+ (R00209, EC 1.2.1.104). Catalysed by pyruvate dehydrogenase E1 component subunit alpha: pdhA (MPNA3930); pyruvate dehydrogenase E1 component subunit beta: pdhB (MPNA3920); dihydrolipoyl dehydrogenase: pdhD (MPNA3900); pyruvate dehydrogenase E2 component (dihydrolipoyllysine-residue acetyltransferase): pdhC (MPNA3910).
* 2-Oxoglutarate <=> Succinyl-CoA. 2-Oxoglutarate + CoA + NAD+ <=> Succinyl-CoA + CO2 + NADH + H+ (R08549, EC 1.2.1.105). Catalysed by dihydrolipoyl dehydrogenase: pdhD.
* L-Glutamate <=> L-Glutamyl-tRNA(Glu). tRNA(Glu) + L-Glutamate + ATP <=> L-Glutamyl-tRNA(Glu) + Diphosphate + AMP (R05578, EC 6.1.1.17, 6.1.1.24). Catalysed by glutamyl-tRNA synthetase: gltX (MPNA6780).
* D-Ribose 5-phosphate <=> 5-Phospho-alpha-D-ribose 1-diphosphate. ATP + D-Ribose 5-phosphate <=> AMP + 5-Phospho-alpha-D-ribose 1-diphosphate (R01049, EC 2.7.6.1). Catalysed by ribose-phosphate pyrophosphokinase: prs (MPNA0730).
* L-Serine <=> 5,10-Methylenetetrahydromethanopterin. L-Serine + 5,6,7,8-Tetrahydromethanopterin <=> 5,10-Methylenetetrahydromethanopterin + Glycine + H2O (R09099, EC 2.1.2.1). Catalysed by glycine hydroxymethyltransferase: glyA.
* 2-Phospho-D-glycerate <=> 3-Phospho-D-glycerate (R01518, EC 5.4.2.12). Catalysed by 2,3-bisphosphoglycerate-independent phosphoglycerate mutase: pgm (MPNA6280).
* alpha-D-Glucose 6-phosphate <=> beta-D-Fructose 6-phosphate (R02740, EC 5.3.1.9). Catalysed by glucose-6-phosphate isomerase: pgi.
* 3'-Phosphoadenylyl sulfate <=> Adenylyl sulfate. 3'-Phosphoadenylyl sulfate + H2O <=> Adenylyl sulfate + Orthophosphate (R00508, EC 3.1.3.7). Catalysed by bifunctional oligoribonuclease and PAP phosphatase NrnA: orf4 (MPNA1400), MPNA5490.
* Carbamoyl phosphate <=> Ammonia + CO2. ATP + Ammonia + HCO3- <=> ADP + Carbamoyl phosphate + H2O (R00150, EC 2.7.2.2). Catalysed by carbamate kinase: arcC (MPNA3070).
* D-Glucose 1-phosphate <=> UDP-glucose. UTP + D-Glucose 1-phosphate <=> Diphosphate + UDP-glucose (R00289, EC 2.7.7.9). Catalysed by UTP--glucose-1-phosphate uridylyltransferase: gtaB (MPNA6670).
* D-Fructose 1-phosphate <=> Glycerone phosphate. D-Fructose 1-phosphate <=> Glycerone phosphate + D-Glyceraldehyde (R02568, EC 4.1.2.13). Catalysed by fructose-bisphosphate aldolase, class II: fba.
* (S)-Lactate <=> Pyruvate. (S)-Lactate + NAD+ <=> Pyruvate + NADH + H+ (R00703, EC 1.1.1.27). Catalysed by L-lactate dehydrogenase: ldh (MPNA6740).
* D-Fructose <=> D-Fructose 1-phosphate. Protein N(pi)-phospho-L-histidine + D-Fructose <=> Protein histidine + D-Fructose 1-phosphate (R03232, EC 2.7.1.202). Catalysed by fructose PTS system EIIBC or EIIC component: fruA (MPNA0780).
* D-Allose 6-phosphate <=> D-Allulose 6-phosphate (R09030, EC 5.3.1.6). Catalysed by ribose 5-phosphate isomerase B: rpiB.

Modules complete in this genome:
* Phosphate acetyltransferase-acetate kinase pathway, acetyl-CoA => acetate (M00579)
